Cobalamin synthesis in Shewanella halifaxensis
Subsystem of Shewanella_halifaxensis_HAW-EB4_SEED_model (yw595/SEED), a genome-scale metabolic model of Shewanella halifaxensis. It holds 6 reactions and 6 genes.

1. Nicotinate-nucleotide:dimethylbenzimidazole (rxn02897), EC 2.4.2.21
   Nicotinate ribonucleotide + Dimethylbenzimidazole ⇌ H+ + Niacin + alpha-Ribazole 5'-phosphate  (cytosol)
   Genes: peg.3428

2. alpha-ribazole 5-phosphate phosphatase (rxn03150), EC 3.1.3.73
   H2O + alpha-Ribazole 5'-phosphate → Phosphate + H+ + alpha-Ribazole  (cytosol)
   Genes: peg.3431

3. Adenosylcobalamin 5'-phosphate synthase (rxn03538), EC 2.7.8.26
   alpha-Ribazole + Adenosylcobinamide-GDP ⇌ GMP + Calomide  (cytosol)
   Genes: peg.3426

4. ATP:cob(I)yrinic acid-a,c-diamide Cobeta-adenosyltransferase (rxn03535), EC 2.5.1.17
   ATP + Cob(I)yrinate diamide ⇌ Triphosphate + Adenosyl cobyrinate diamide  (cytosol)
   Genes: peg.3423

5. adenosylcobyric acid synthase (glutamine-hydrolysing) (rxn03540), EC 6.3.5.10
   4 H2O + 4 ATP + 4 L-Glutamine + Adenosyl cobyrinate diamide ⇌ 4 ADP + 4 Phosphate + 4 L-Glutamate + 4 H+ + Adenosylcobyric acid  (cytosol)
   Genes: peg.3424

6. Adenosyl cobinamide phosphate guanyltransferase (rxn03537), EC 2.7.7.62
   GTP + H+ + Adenosyl cobinamide phosphate ⇌ PPi + Adenosylcobinamide-GDP  (cytosol)
   Genes: peg.3425